HS (PaulineGHG/aucomana): cob(II)yrinate a,c-diamide biosynthesis II (late cobalt incorporation)
Organism: an organism or community that the file does not name
5 reactions and 6 genes.

reaction | equation | compartment | EC | gene rule | PMID
2.1.1.131-RXN: S-Adenosyl-L-methionine:precorrin-3B C17-methyltransferase | S-adenosyl-L-methionine + precorrin-3B -> 2 H+ + precorrin-4 + S-adenosyl-L-homocysteine | cytosol | - | CP000802_1_2869 | -
5.4.1.2-RXN: Precorrin 8X 11,12-methylmutase | H+ + precorrin-8x <-> hydrogenobyrinate | cytosol | - | CP000802_1_3488 | -
R341-RXN: rxn06887 | hydrogenobyrinate + 2 L-glutamine + 2 ATP + 2 H2O -> 2 H+ + 2 L-glutamate + hydrogenobyrinate a,c-diamide + 2 ADP + 2 phosphate | cytosol | - | CP000802_1_1237 | -
UROPORIIIMETHYLTRANSA-RXN: siroheme synthase | S-adenosyl-L-methionine + uroporphyrinogen-III -> H+ + S-adenosyl-L-homocysteine + precorrin-1 | cytosol | - | (CP000802_1_3566) or (CP000802_1_4024) or (CP000802_1_1869) | -
RXN-8675: siroheme synthase | S-adenosyl-L-methionine + precorrin-1 -> S-adenosyl-L-homocysteine + precorrin-2 | cytosol | - | (CP000802_1_4024) or (CP000802_1_1869) or (CP000802_1_3566) | -

Genes: CP000802_1_2869, CP000802_1_3488, CP000802_1_1237, CP000802_1_4024, CP000802_1_1869, CP000802_1_3566